De Novo Triacylglycerol Biosynthesis TG(20:2(11Z,14Z)/22:2(13Z,16Z)/22:4(7Z,10Z,13Z,16Z)) (SMP0076564, PW077580)

Organism: Bos taurus
Category: Metabolic

Summary:
A triglyceride (TG, triacylglycerol, TAG, or triacylglyceride) is an ester derived from glycerol and three fatty acids. Triglycerides are the main constituents of body fat in humans and other animals, as well as vegetable fat. They are also present in the blood to enable the bidirectional transference of adipose fat and blood glucose from the liver, and are a major component of human skin oils (Wikipedia). De novo biosynthesis of triglycerides is also known as the phosphatidic acid pathway, and it is mainly associated with the liver and adipose tissue. All membrane-localized enzymes are coloured dark green in the image. First, dihydroxyacetone phosphate (or glycerone phosphate) from glycolysis is used by the cytosolic enzyme glycerol-3-phosphate dehydrogenase [NAD(+)] to synthesize sn-glycerol 3-phosphate. Second, the mitochondrial outer membrane enzyme glycerol-3-phosphate acyltransferase esterifies an acyl-group to the sn-1 position of sn-glycerol 3-phosphate to form 1-acyl-sn-glycerol 3-phosphate (lysophosphatidic acid or LPA). The next three steps are localized to the endoplasmic reticulum membrane. The enzyme 1-acyl-sn-glycerol-3-phosphate acyltransferase converts LPA into phosphatidic acid (1,2-diacyl-sn-glycerol 3-phosphate) by esterifying an acyl-group to the sn-2 position of the glycerol backbone. Next, magnesium-dependent phosphatidate phosphatase catalyzes the conversion of phosphatidic acid into diacylglycerol. Last, the enzyme diacylglycerol O-acyltransferase synthesizes triacylglycerol from diacylglycerol and a fatty acyl-CoA.

Reactions:
1. NADH + Dihydroxyacetone phosphate + Hydrogen Ion => NAD + Glycerol 3-phosphate; enzyme: Glycerol-3-phosphate dehydrogenase [NAD(+)], cytoplasmic (GPD1)
2. Eicosadienoyl-CoA + Glycerol 3-phosphate => Coenzyme A + LPA(20:2(11Z,14Z)/0:0); enzyme: Dihydroxyacetone phosphate acyltransferase (GNPAT)
3. Transport: LPA(20:2(11Z,14Z)/0:0) [Mitochondrial Outer Membrane] => LPA(20:2(11Z,14Z)/0:0) [Endoplasmic Reticulum Membrane]
4. Docosadienoyl-CoA + LPA(20:2(11Z,14Z)/0:0) => Coenzyme A + PA(20:2(11Z,14Z)/22:2(13Z,16Z)); enzyme: 1-acyl-sn-glycerol-3-phosphate acyltransferase alpha (AGPAT1)
5. Water + PA(20:2(11Z,14Z)/22:2(13Z,16Z)) => DG(20:2(11Z,14Z)/22:2(13Z,16Z)/0:0) + Phosphate; enzyme: Lipin 1 (LPIN1)
6. DG(20:2(11Z,14Z)/22:2(13Z,16Z)/0:0) + Adrenoyl-CoA => Coenzyme A + TG(20:2(11Z,14Z)/22:2(13Z,16Z)/22:4(7Z,10Z,13Z,16Z)); enzyme: Diacylglycerol O-acyltransferase 1 (DGAT1)

Linked pathways:
Glycolysis via Dihydroxyacetone phosphate

Proteins:
Glycerol-3-phosphate dehydrogenase [NAD(+)], cytoplasmic (GPD1, Q5EA88); Dihydroxyacetone phosphate acyltransferase (GNPAT, A4IF87); Lipin 1 (LPIN1, E1BPE8); Diacylglycerol O-acyltransferase 1 (DGAT1, Q8MK44); 1-acyl-sn-glycerol-3-phosphate acyltransferase alpha (AGPAT1, Q95JH2)

Metabolites:
Adrenoyl-CoA; Coenzyme A; DG(20:2(11Z,14Z)/22:2(13Z,16Z)/0:0); Dihydroxyacetone phosphate; Docosadienoyl-CoA; Eicosadienoyl-CoA; Glycerol 3-phosphate; Hydrogen Ion; LPA(20:2(11Z,14Z)/0:0); NAD; NADH; PA(20:2(11Z,14Z)/22:2(13Z,16Z)); Phosphate; TG(20:2(11Z,14Z)/22:2(13Z,16Z)/22:4(7Z,10Z,13Z,16Z)); Water